Cell Envelope Biosynthesis in Escherichia coli str. K-12 substr. MG1655
Subsystem of eco_can_v2 (matthewmoore1/Limonene-Project), a genome-scale metabolic model of Escherichia coli str. K-12 substr. MG1655. It holds 134 reactions and 53 genes.
The model file names no subsystems; reactions are grouped by the subsystem or pathway that their identifiers have in BiGG, VMH, KEGG or MetaCyc, so a group may be only a fragment of its pathway.

reaction | equation | compartment | EC | gene rule | PMID
3-oxoacyl-[acyl-carrier-protein] reductase (n-C4:0) | Acetoacetyl-ACP + H+ + NADPH ⇌ (3R)-3-Hydroxyacyl-[acyl-carrier protein] + NADP+ | cytoplasm | 1.1.1.100 | fabG | -
3-hydroxyacyl-[acyl-carrier-protein] dehydratase (n-C4:0) | (3R)-3-Hydroxyacyl-[acyl-carrier protein] → But-2-enoyl-[acyl-carrier protein] + H2O | cytoplasm | 4.2.1.58 | fabA or fabZ | -
enoyl-[acyl-carrier-protein] reductase (NADH) (n-C4:0) | But-2-enoyl-[acyl-carrier protein] + H+ + NADH → Butyryl-ACP (n-C4:0ACP) + NAD+ | cytoplasm | 2.3.1.- | fabI | -
3-oxoacyl-[acyl-carrier-protein] synthase (n-C6:0) | Butyryl-ACP (n-C4:0ACP) + H+ + Malonyl-[acyl-carrier protein] → 3-Oxohexanoyl-[acyl-carrier protein] + acyl carrier protein + CO2 | cytoplasm | 2.3.1.86 | fabF or fabB | -
3-oxoacyl-[acyl-carrier-protein] reductase (n-C6:0) | 3-Oxohexanoyl-[acyl-carrier protein] + H+ + NADPH ⇌ (R)-3-Hydroxyhexanoyl-[acyl-carrier protein] + NADP+ | cytoplasm | 1.1.1.100, 2.3.1.-, 2.3.1.85 | fabG | -
3-hydroxyacyl-[acyl-carrier-protein] dehydratase (n-C6:0) | (R)-3-Hydroxyhexanoyl-[acyl-carrier protein] → H2O + trans-Hex-2-enoyl-[acyl-carrier protein] | cytoplasm | 2.3.1.-, 2.3.1.85, 2.3.1.86 | fabA or fabZ | -
enoyl-[acyl-carrier-protein] reductase (NADH) (n-C6:0) | H+ + NADH + trans-Hex-2-enoyl-[acyl-carrier protein] → Hexanoyl-ACP (n-C6:0ACP) + NAD+ | cytoplasm | 2.3.1.- | fabI | -
3-oxoacyl-[acyl-carrier-protein] synthase (n-C8:0) | H+ + Hexanoyl-ACP (n-C6:0ACP) + Malonyl-[acyl-carrier protein] → 3-Oxooctanoyl-[acyl-carrier protein] + acyl carrier protein + CO2 | cytoplasm | 2.3.1.86 | fabB or fabF | -
3-oxoacyl-[acyl-carrier-protein] reductase (n-C8:0) | 3-Oxooctanoyl-[acyl-carrier protein] + H+ + NADPH ⇌ (R)-3-Hydroxyoctanoyl-[acyl-carrier protein] + NADP+ | cytoplasm | 1.1.1.100, 2.3.1.-, 2.3.1.85 | fabG | -
3-hydroxyacyl-[acyl-carrier-protein] dehydratase (n-C8:0) | (R)-3-Hydroxyoctanoyl-[acyl-carrier protein] → H2O + trans-Oct-2-enoyl-[acyl-carrier protein] | cytoplasm | 2.3.1.-, 2.3.1.85, 2.3.1.86 | fabA or fabZ | -
enoyl-[acyl-carrier-protein] reductase (NADH) (n-C8:0) | H+ + NADH + trans-Oct-2-enoyl-[acyl-carrier protein] → NAD+ + Octanoyl-ACP (n-C8:0ACP) | cytoplasm | 2.3.1.- | fabI | -
3-oxoacyl-[acyl-carrier-protein] synthase (n-C10:0) | H+ + Malonyl-[acyl-carrier protein] + Octanoyl-ACP (n-C8:0ACP) → 3-Oxodecanoyl-[acyl-carrier protein] + acyl carrier protein + CO2 | cytoplasm | 2.3.1.86 | fabB or fabF | -
3-oxoacyl-[acyl-carrier-protein] reductase (n-C10:0) | 3-Oxodecanoyl-[acyl-carrier protein] + H+ + NADPH ⇌ (R)-3-Hydroxydecanoyl-[acyl-carrier protein] + NADP+ | cytoplasm | 1.1.1.100, 2.3.1.-, 2.3.1.85 | fabG | -
3-hydroxyacyl-[acyl-carrier-protein] dehydratase (n-C10:0) | (R)-3-Hydroxydecanoyl-[acyl-carrier protein] → H2O + trans-Dec-2-enoyl-[acyl-carrier protein] | cytoplasm | 2.3.1.-, 2.3.1.85, 2.3.1.86 | fabA or fabZ | -
enoyl-[acyl-carrier-protein] reductase (NADH) (n-C10:0) | H+ + NADH + trans-Dec-2-enoyl-[acyl-carrier protein] → Decanoyl-ACP (n-C10:0ACP) + NAD+ | cytoplasm | 2.3.1.- | fabI | -
3-oxoacyl-[acyl-carrier-protein] synthase (n-C12:0) | Decanoyl-ACP (n-C10:0ACP) + H+ + Malonyl-[acyl-carrier protein] → 3-Oxododecanoyl-[acyl-carrier protein] + acyl carrier protein + CO2 | cytoplasm | 2.3.1.86 | fabF or fabB | -
3-oxoacyl-[acyl-carrier-protein] reductase (n-C12:0) | 3-Oxododecanoyl-[acyl-carrier protein] + H+ + NADPH ⇌ (R)-3-Hydroxydodecanoyl-[acyl-carrier protein] + NADP+ | cytoplasm | 1.1.1.100, 2.3.1.-, 2.3.1.85 | fabG | -
3-hydroxyacyl-[acyl-carrier-protein] dehydratase (n-C12:0) | (R)-3-Hydroxydodecanoyl-[acyl-carrier protein] → H2O + trans-Dodec-2-enoyl-[acyl-carrier protein] | cytoplasm | 2.3.1.-, 2.3.1.85, 2.3.1.86 | fabZ or fabA | -
enoyl-[acyl-carrier-protein] reductase (NADH) (n-C12:0) | H+ + NADH + trans-Dodec-2-enoyl-[acyl-carrier protein] → Dodecanoyl-ACP (n-C12:0ACP) + NAD+ | cytoplasm | 2.3.1.- | fabI | -
3-oxoacyl-[acyl-carrier-protein] synthase (n-C14:0) | Dodecanoyl-ACP (n-C12:0ACP) + H+ + Malonyl-[acyl-carrier protein] → 3-Oxotetradecanoyl-[acyl-carrier protein] + acyl carrier protein + CO2 | cytoplasm | 2.3.1.86 | fabB or fabF | -
3-oxoacyl-[acyl-carrier-protein] reductase (n-C14:0) | 3-Oxotetradecanoyl-[acyl-carrier protein] + H+ + NADPH ⇌ (R)-3-Hydroxytetradecanoyl-[acyl-carrier protein] + NADP+ | cytoplasm | 1.1.1.100, 2.3.1.-, 2.3.1.85 | fabG | -
3-hydroxyacyl-[acyl-carrier-protein] dehydratase (n-C14:0) | (R)-3-Hydroxytetradecanoyl-[acyl-carrier protein] → H2O + trans-Tetradec-2-enoyl-[acyl-carrier protein] | cytoplasm | 2.3.1.-, 2.3.1.85, 2.3.1.86 | fabA or fabZ | -
enoyl-[acyl-carrier-protein] reductase (NADH) (n-C14:0) | H+ + NADH + trans-Tetradec-2-enoyl-[acyl-carrier protein] → Myristoyl-ACP (n-C14:0ACP) + NAD+ | cytoplasm | 2.3.1.- | fabI | -
3-oxoacyl-[acyl-carrier-protein] synthase (n-C16:0) | H+ + Malonyl-[acyl-carrier protein] + Myristoyl-ACP (n-C14:0ACP) → 3-Oxohexadecanoyl-[acyl-carrier protein] + acyl carrier protein + CO2 | cytoplasm | 2.3.1.86 | fabB or fabF | -
3-oxoacyl-[acyl-carrier-protein] reductase (n-C16:0) | 3-Oxohexadecanoyl-[acyl-carrier protein] + H+ + NADPH ⇌ R-3-hydroxypalmitoyl-[acyl-carrier protein] + NADP+ | cytoplasm | 1.1.1.100, 2.3.1.-, 2.3.1.85 | fabG | -
3-hydroxyacyl-[acyl-carrier-protein] dehydratase (n-C16:0) | R-3-hydroxypalmitoyl-[acyl-carrier protein] → H2O + trans-Hexadec-2-enoyl-[acyl-carrier protein] | cytoplasm | 2.3.1.-, 2.3.1.85, 2.3.1.86 | fabA or fabZ | -
enoyl-[acyl-carrier-protein] reductase (NADH) (n-C16:0) | H+ + NADH + trans-Hexadec-2-enoyl-[acyl-carrier protein] → NAD+ + Palmitoyl-ACP (n-C16:0ACP) | cytoplasm | 1.3.1.9 | fabI | -
3-oxoacyl-[acyl-carrier-protein] synthase (n-C18:0) | H+ + Malonyl-[acyl-carrier protein] + Palmitoyl-ACP (n-C16:0ACP) → 3-Oxooctadecanoyl-[acyl-carrier protein] + acyl carrier protein + CO2 | cytoplasm | 2.3.1.41 | fabF or fabB | -
3-oxoacyl-[acyl-carrier-protein] reductase (n-C18:0) | 3-Oxooctadecanoyl-[acyl-carrier protein] + H+ + NADPH ⇌ (R)-3-Hydroxyoctadecanoyl-[acyl-carrier protein] + NADP+ | cytoplasm | 1.1.1.100 | fabG | -
3-hydroxyacyl-[acyl-carrier-protein] dehydratase (n-C18:0) | (R)-3-Hydroxyoctadecanoyl-[acyl-carrier protein] → H2O + trans-octadec-2-enoyl-[acyl-carrier protein] | cytoplasm | 2.3.1.-, 4.2.1.-, 4.2.1.61 | fabA or fabZ | -
enoyl-[acyl-carrier-protein] reductase (NADH) (n-C18:0) | H+ + NADH + trans-octadec-2-enoyl-[acyl-carrier protein] → NAD+ + Octadecanoyl-ACP (n-C18:0ACP) | cytoplasm | 1.3.1.9 | fabI | -
enoyl-[acyl-carrier-protein] reductase (NADPH) (n-C18:0) | H+ + NADPH + trans-octadec-2-enoyl-[acyl-carrier protein] → NADP+ + Octadecanoyl-ACP (n-C18:0ACP) | cytoplasm | 1.3.1.10 | fabI | -
acyl-[acyl-carrier-protein] synthetase (n-C14:0) | acyl carrier protein + ATP + tetradecanoate (n-C14:0) → AMP + Myristoyl-ACP (n-C14:0ACP) + Diphosphate | cytoplasm | 6.2.1.20 | aas and acpP | -
fatty-acyl-ACP hydrolase | H2O + Myristoyl-ACP (n-C14:0ACP) → acyl carrier protein + H+ + tetradecanoate (n-C14:0) | cytoplasm | 3.1.2.14 | acpH | -
acyl-[acyl-carrier-protein] synthetase  (n-C14:1) | acyl carrier protein + ATP + tetradecenoate (n-C14:1) → AMP + Diphosphate + cis-tetradec-7-enoyl-[acyl-carrier protein] (n-C14:1) | cytoplasm | 6.2.1.20 | aas and acpP | -
3-oxoacyl-[acyl-carrier-protein] synthase (n-C16:1) | H+ + Malonyl-[acyl-carrier protein] + cis-tetradec-7-enoyl-[acyl-carrier protein] (n-C14:1) → 3-oxo-cis-palm-9-eoyl-[acyl-carrier protein] + acyl carrier protein + CO2 | cytoplasm | 2.3.1.41 | fabB | -
3-oxoacyl-[acyl-carrier-protein] reductase (n-C16:1) | 3-oxo-cis-palm-9-eoyl-[acyl-carrier protein] + H+ + NADPH → (R)-3-hydroxy-cis-palm-9-eoyl-[acyl-carrier protein] + NADP+ | cytoplasm | 1.1.1.100 | fabG | -
3-hydroxyacyl-[acyl-carrier-protein] dehydratase (n-C16:1) | (R)-3-hydroxy-cis-palm-9-eoyl-[acyl-carrier protein] → H2O + trans-3-cis-9-palmitoleoyl-[acyl-carrier protein] | cytoplasm | 4.2.1.61 | fabZ or fabA | -
enoyl-[acyl-carrier-protein] reductase (NADH) (n-C16:1) | H+ + NADH + trans-3-cis-9-palmitoleoyl-[acyl-carrier protein] → cis-hexadec-9-enoyl-[acyl-carrier protein] (n-C16:1) + NAD+ | cytoplasm | 1.3.1.9 | fabI | -
3-oxoacyl-[acyl-carrier-protein] synthase (n-C18:1) | H+ + cis-hexadec-9-enoyl-[acyl-carrier protein] (n-C16:1) + Malonyl-[acyl-carrier protein] → 3-oxo-cis-vacc-11-enoyl-[acyl-carrier protein] + acyl carrier protein + CO2 | cytoplasm | 2.3.1.179 | fabF | -
3-oxoacyl-[acyl-carrier-protein] reductase (n-C18:1) | 3-oxo-cis-vacc-11-enoyl-[acyl-carrier protein] + H+ + NADPH → (R)-3-hydroxy-cis-vacc-11-enoyl-[acyl-carrier protein] + NADP+ | cytoplasm | 1.1.1.100 | fabG | -
3-hydroxyacyl-[acyl-carrier-protein] dehydratase (n-C18:1) | (R)-3-hydroxy-cis-vacc-11-enoyl-[acyl-carrier protein] → H2O + trans-3-cis-11-vacceoyl-[acyl-carrier protein] | cytoplasm | 4.2.1.61 | fabA or fabZ | -
enoyl-[acyl-carrier-protein] reductase (NADH) (n-C18:1) | H+ + NADH + trans-3-cis-11-vacceoyl-[acyl-carrier protein] → NAD+ + cis-octadec-11-enoyl-[acyl-carrier protein] (n-C18:1) | cytoplasm | 1.3.1.9 | fabI | -
enoyl-[acyl-carrier-protein] reductase (NADPH) (n-C18:1) | H+ + NADPH + trans-3-cis-11-vacceoyl-[acyl-carrier protein] → NADP+ + cis-octadec-11-enoyl-[acyl-carrier protein] (n-C18:1) | cytoplasm | 1.3.1.10 | fabI | -
acyl-[acyl-carrier-protein] synthetase  (n-C16:0) | acyl carrier protein + ATP + Hexadecanoate (n-C16:0) → AMP + Palmitoyl-ACP (n-C16:0ACP) + Diphosphate | cytoplasm | 6.2.1.20 | aas and acpP | -
fatty-acyl-ACP hydrolase | H2O + Palmitoyl-ACP (n-C16:0ACP) → acyl carrier protein + H+ + Hexadecanoate (n-C16:0) | cytoplasm | 3.1.2.14 | acpH | -
acyl-[acyl-carrier-protein] synthetase  (n-C16:1) | acyl carrier protein + ATP + Hexadecenoate (n-C16:1) → AMP + cis-hexadec-9-enoyl-[acyl-carrier protein] (n-C16:1) + Diphosphate | cytoplasm | - | aas and acpP | -
fatty-acyl-ACP hydrolase | H2O + cis-hexadec-9-enoyl-[acyl-carrier protein] (n-C16:1) → acyl carrier protein + H+ + Hexadecenoate (n-C16:1) | cytoplasm | 3.1.2.14 | acpH | -
acyl-[acyl-carrier-protein] synthetase  (n-C18:1) | acyl carrier protein + ATP + octadecenoate (n-C18:1) → AMP + cis-octadec-11-enoyl-[acyl-carrier protein] (n-C18:1) + Diphosphate | cytoplasm | - | aas and acpP | -
acyl-[acyl-carrier-protein] synthetase  (n-C18:0) | acyl carrier protein + ATP + octadecanoate (n-C18:0) → AMP + Octadecanoyl-ACP (n-C18:0ACP) + Diphosphate | cytoplasm | 6.2.1.20 | aas and acpP | -
acyl-[acyl-carrier-protein] synthetase  (n-C12:0) | acyl carrier protein + ATP + Dodecanoate (n-C12:0) → AMP + Dodecanoyl-ACP (n-C12:0ACP) + Diphosphate | cytoplasm | 6.2.1. | aas and acpP | -
fatty-acyl-ACP hydrolase | Dodecanoyl-ACP (n-C12:0ACP) + H2O → acyl carrier protein + Dodecanoate (n-C12:0) + H+ | cytoplasm | 3.1.2.21 | acpH | -
acyl-[acyl-carrier-protein] synthetase  (n-C10:0) | acyl carrier protein + ATP + Decanoate (n-C10:0) → AMP + Decanoyl-ACP (n-C10:0ACP) + Diphosphate | cytoplasm | 6.2.1.20 | aas and acpP | -
fatty-acyl-ACP hydrolase | Decanoyl-ACP (n-C10:0ACP) + H2O → acyl carrier protein + Decanoate (n-C10:0) + H+ | cytoplasm | 3.1.2.21 | acpH | -
acyl-[acyl-carrier-protein] synthetase  (n-C8:0) | acyl carrier protein + ATP + octanoate (n-C8:0) → AMP + Octanoyl-ACP (n-C8:0ACP) + Diphosphate | cytoplasm | 6.2.1. | aas and acpP | -
fatty-acyl-ACP hydrolase | H2O + Octanoyl-ACP (n-C8:0ACP) → acyl carrier protein + H+ + octanoate (n-C8:0) | cytoplasm | 3.1.2.21 | acpH | -
enoyl-[acyl-carrier-protein] reductase (NADPH) (n-C16:1) | H+ + NADPH + trans-3-cis-9-palmitoleoyl-[acyl-carrier protein] → cis-hexadec-9-enoyl-[acyl-carrier protein] (n-C16:1) + NADP+ | cytoplasm | 1.3.1.10 | fabI | -
fatty-acyl-ACP hydrolase | H2O + cis-tetradec-7-enoyl-[acyl-carrier protein] (n-C14:1) → acyl carrier protein + H+ + tetradecenoate (n-C14:1) | cytoplasm | 3.1.2.14 | acpH | -
enoyl-[acyl-carrier-protein] reductase (NADPH) (n-C16:0) | H+ + NADPH + trans-Hexadec-2-enoyl-[acyl-carrier protein] → NADP+ + Palmitoyl-ACP (n-C16:0ACP) | cytoplasm | 1.3.1.10 | fabI | -
enoyl-[acyl-carrier-protein] reductase (NADPH) (n-C14:0) | H+ + NADPH + trans-Tetradec-2-enoyl-[acyl-carrier protein] → Myristoyl-ACP (n-C14:0ACP) + NADP+ | cytoplasm | 2.3.1.86 | fabI | -
enoyl-[acyl-carrier-protein] reductase (NADPH) (n-C12:0) | H+ + NADPH + trans-Dodec-2-enoyl-[acyl-carrier protein] → Dodecanoyl-ACP (n-C12:0ACP) + NADP+ | cytoplasm | 2.3.1.86 | fabI | -
enoyl-[acyl-carrier-protein] reductase (NADPH) (n-C10:0) | H+ + NADPH + trans-Dec-2-enoyl-[acyl-carrier protein] → Decanoyl-ACP (n-C10:0ACP) + NADP+ | cytoplasm | 2.3.1.86 | fabI | -
trans-2-decenoyl-ACP isomerase | trans-Dec-2-enoyl-[acyl-carrier protein] ⇌ cis-dec-3-enoyl-[acyl-carrier protein] (n-C10:1) | cytoplasm | - | fabA | -
3-oxoacyl-[acyl-carrier-protein] synthase (n-C12:1) | cis-dec-3-enoyl-[acyl-carrier protein] (n-C10:1) + H+ + Malonyl-[acyl-carrier protein] → 3-oxo-cis-dodec-5-enoyl-[acyl-carrier protein] + acyl carrier protein + CO2 | cytoplasm | 2.3.1.41 | fabB | -
3-oxoacyl-[acyl-carrier-protein] reductase (n-C12:1) | 3-oxo-cis-dodec-5-enoyl-[acyl-carrier protein] + H+ + NADPH → (R)-3-hydroxy-cis-dodec-5-enoyl-[acyl-carrier protein] + NADP+ | cytoplasm | 1.1.1.100 | fabG | -
3-hydroxyacyl-[acyl-carrier-protein] dehydratase (n-C12:1) | (R)-3-hydroxy-cis-dodec-5-enoyl-[acyl-carrier protein] → H2O + trans-3-cis-5-dodecenoyl-[acyl-carrier protein] | cytoplasm | 4.2.1.61 | fabZ or fabA | -
enoyl-[acyl-carrier-protein] reductase (NADH) (n-C12:1) | H+ + NADH + trans-3-cis-5-dodecenoyl-[acyl-carrier protein] → cis-dodec-5-enoyl-[acyl-carrier protein] (n-C12:1) + NAD+ | cytoplasm | 1.3.1.9 | fabI | -
3-oxoacyl-[acyl-carrier-protein] synthase (n-C14:1) | cis-dodec-5-enoyl-[acyl-carrier protein] (n-C12:1) + H+ + Malonyl-[acyl-carrier protein] → 3-oxo-cis-myristol-7-eoyl-[acyl-carrier protein] + acyl carrier protein + CO2 | cytoplasm | 2.3.1.41 | fabB | -
3-oxoacyl-[acyl-carrier-protein] reductase (n-C14:1) | 3-oxo-cis-myristol-7-eoyl-[acyl-carrier protein] + H+ + NADPH → (R)-3-hydroxy-cis-myristol-7-eoyl-[acyl-carrier protein] + NADP+ | cytoplasm | 1.1.1.100 | fabG | -
3-hydroxyacyl-[acyl-carrier-protein] dehydratase (n-C14:1) | (R)-3-hydroxy-cis-myristol-7-eoyl-[acyl-carrier protein] → H2O + trans-3-cis-7-myristoleoyl-[acyl-carrier protein] | cytoplasm | 4.2.1.61 | fabA or fabZ | -
enoyl-[acyl-carrier-protein] reductase (NADH) (n-C14:1) | H+ + NADH + trans-3-cis-7-myristoleoyl-[acyl-carrier protein] → NAD+ + cis-tetradec-7-enoyl-[acyl-carrier protein] (n-C14:1) | cytoplasm | 1.3.1.9 | fabI | -
enoyl-[acyl-carrier-protein] reductase (NADPH) (n-C14:1) | H+ + NADPH + trans-3-cis-7-myristoleoyl-[acyl-carrier protein] → NADP+ + cis-tetradec-7-enoyl-[acyl-carrier protein] (n-C14:1) | cytoplasm | 1.3.1.10 | fabI | -
enoyl-[acyl-carrier-protein] reductase (NADPH) (n-C12:1) | H+ + NADPH + trans-3-cis-5-dodecenoyl-[acyl-carrier protein] → cis-dodec-5-enoyl-[acyl-carrier protein] (n-C12:1) + NADP+ | cytoplasm | 1.3.1.10 | fabI | -
enoyl-[acyl-carrier-protein] reductase (NADPH) (n-C8:0) | H+ + NADPH + trans-Oct-2-enoyl-[acyl-carrier protein] → NADP+ + Octanoyl-ACP (n-C8:0ACP) | cytoplasm | 2.3.1.86 | fabI | -
enoyl-[acyl-carrier-protein] reductase (NADPH) (n-C6:0) | H+ + NADPH + trans-Hex-2-enoyl-[acyl-carrier protein] → Hexanoyl-ACP (n-C6:0ACP) + NADP+ | cytoplasm | 2.3.1.86 | fabI | -
enoyl-[acyl-carrier-protein] reductase (NADPH) (n-C4:0) | But-2-enoyl-[acyl-carrier protein] + H+ + NADPH → Butyryl-ACP (n-C4:0ACP) + NADP+ | cytoplasm | 2.3.1.86 | fabI | -
D-alanine-D-alanine ligase (reversible) | 2 D-Alanine + ATP ⇌ ADP + D-Alanyl-D-alanine + H+ + Phosphate | cytoplasm | 6.3.2.4 | ddlA or ddlB | -
UDP-N-acetylmuramoyl-L-alanyl-D-glutamyl-meso-2,6-diaminopimeloyl-D-alanyl-D-alanine synthetase | D-Alanyl-D-alanine + ATP + UDP-N-acetylmuramoyl-L-alanyl-D-gamma-glutamyl-meso-2,6-diaminopimelate → ADP + H+ + Phosphate + UDP-N-acetylmuramoyl-L-alanyl-D-glutamyl-meso-2,6-diaminopimeloyl-D-alanyl-D-alanine | cytoplasm | 6.3.2.10 | murF | -
phospho-N-acetylmuramoyl-pentapeptide-transferase (meso-2,6-diaminopimelate) | Undecaprenyl phosphate + UDP-N-acetylmuramoyl-L-alanyl-D-glutamyl-meso-2,6-diaminopimeloyl-D-alanyl-D-alanine → Undecaprenyl-diphospho-N-acetylmuramoyl-L-alanyl-D-glutamyl-meso-2,6-diaminopimeloyl-D-alanyl-D-alanine + UMP | cytoplasm | 2.7.8.13 | mraY | -
UDP-N-acetylglucosamine-N-acetylmuramyl-(pentapeptide)pyrophosphoryl-undecaprenol N-acetylglucosamine transferase | UDP-N-acetyl-D-glucosamine + Undecaprenyl-diphospho-N-acetylmuramoyl-L-alanyl-D-glutamyl-meso-2,6-diaminopimeloyl-D-alanyl-D-alanine → H+ + Undecaprenyl-diphospho-N-acetylmuramoyl-(N-acetylglucosamine)-L-ala-D-glu-meso-2,6-diaminopimeloyl-D-ala-D-ala + UDP | cytoplasm | 2.4.1.227 | murG | -
Ethanolamine ammonia-lyase | Ethanolamine → Acetaldehyde + Ammonium | cytoplasm | 4.3.1.7 | eutC and eutB | -
fatty-acid-CoA ligase (decanoate transport via vectoral Co-A coupling) | ATP [cytoplasm] + CoA [cytoplasm] + Decanoate (n-C10:0) [periplasm] + H+ [periplasm] → AMP [cytoplasm] + Decanoyl-CoA (n-C10:0CoA) [cytoplasm] + H+ [cytoplasm] + Diphosphate [cytoplasm] | several | - | fadD or fadK | -
fatty-acid-CoA thioesterase (decanoate) | Decanoyl-CoA (n-C10:0CoA) + H2O → CoA + Decanoate (n-C10:0) + H+ | cytoplasm | 3.1.2.2 | tesB | -
fatty-acid-CoA ligase (dodecanoate transport via vectoral Co-A coupling) | ATP [cytoplasm] + CoA [cytoplasm] + Dodecanoate (n-C12:0) [periplasm] + H+ [periplasm] → AMP [cytoplasm] + Dodecanoyl-CoA (n-C12:0CoA) [cytoplasm] + H+ [cytoplasm] + Diphosphate [cytoplasm] | several | - | fadK or fadD | -
fatty-acid-CoA thioesterase (dodecanoate) | Dodecanoyl-CoA (n-C12:0CoA) + H2O → CoA + Dodecanoate (n-C12:0) + H+ | cytoplasm | 3.1.2.2 | tesB | -
fatty-acid-CoA ligase (tetradecanoate transport via vectoral Co-A coupling) | ATP [cytoplasm] + CoA [cytoplasm] + H+ [periplasm] + tetradecanoate (n-C14:0) [periplasm] → AMP [cytoplasm] + H+ [cytoplasm] + Diphosphate [cytoplasm] + Tetradecanoyl-CoA (n-C14:0CoA) [cytoplasm] | several | - | fadK or fadD | -
fatty-acid-CoA thioesterase (tetradecanoate) | H2O + Tetradecanoyl-CoA (n-C14:0CoA) → CoA + H+ + tetradecanoate (n-C14:0) | cytoplasm | 3.1.2.2 | tesB | -
fatty-acid-CoA ligase (tetradecenoate transport via vectoral Co-A coupling) | ATP [cytoplasm] + CoA [cytoplasm] + H+ [periplasm] + tetradecenoate (n-C14:1) [periplasm] → AMP [cytoplasm] + H+ [cytoplasm] + Diphosphate [cytoplasm] + Tetradecenoyl-CoA (n-C14:1CoA) [cytoplasm] | several | - | fadK or fadD | -
fatty-acid-CoA thioesterase (tetradecenoate) | H2O + Tetradecenoyl-CoA (n-C14:1CoA) → CoA + H+ + tetradecenoate (n-C14:1) | cytoplasm | - | tesB | -
fatty-acid-CoA ligase (hexadecanoate transport via vectoral Co-A coupling) | ATP [cytoplasm] + CoA [cytoplasm] + H+ [periplasm] + Hexadecanoate (n-C16:0) [periplasm] → AMP [cytoplasm] + H+ [cytoplasm] + Palmitoyl-CoA (n-C16:0CoA) [cytoplasm] + Diphosphate [cytoplasm] | several | - | fadK or fadD | -
fatty-acid-CoA thioesterase (hexadecanoate) | H2O + Palmitoyl-CoA (n-C16:0CoA) → CoA + H+ + Hexadecanoate (n-C16:0) | cytoplasm | 3.1.2.2, 3.1.2.22 | tesB | -
fatty-acid-CoA ligase (hexadecenoate transport via vectoral Co-A coupling) | ATP [cytoplasm] + CoA [cytoplasm] + H+ [periplasm] + Hexadecenoate (n-C16:1) [periplasm] → AMP [cytoplasm] + H+ [cytoplasm] + Hexadecenoyl-CoA (n-C16:1CoA) [cytoplasm] + Diphosphate [cytoplasm] | several | - | fadD or fadK | -
fatty-acid-CoA thioesterase (hexadecenoate) | H2O + Hexadecenoyl-CoA (n-C16:1CoA) → CoA + H+ + Hexadecenoate (n-C16:1) | cytoplasm | - | tesB | -
fatty-acid-CoA ligase (octadecanoate transport via vectoral Co-A coupling) | ATP [cytoplasm] + CoA [cytoplasm] + H+ [periplasm] + octadecanoate (n-C18:0) [periplasm] → AMP [cytoplasm] + H+ [cytoplasm] + Diphosphate [cytoplasm] + Stearoyl-CoA (n-C18:0CoA) [cytoplasm] | several | - | fadK or fadD | -
fatty-acid-CoA thioesterase (octadecanoate) | H2O + Stearoyl-CoA (n-C18:0CoA) → CoA + H+ + octadecanoate (n-C18:0) | cytoplasm | 3.1.2.2 | tesB | -
fatty-acid-CoA ligase (octadecenoate transport via vectoral Co-A coupling) | ATP [cytoplasm] + CoA [cytoplasm] + H+ [periplasm] + octadecenoate (n-C18:1) [periplasm] → AMP [cytoplasm] + H+ [cytoplasm] + Octadecenoyl-CoA (n-C18:1CoA) [cytoplasm] + Diphosphate [cytoplasm] | several | - | fadD or fadK | -
fatty-acid-CoA thioesterase (octadecenoate) | H2O + Octadecenoyl-CoA (n-C18:1CoA) → CoA + H+ + octadecenoate (n-C18:1) | cytoplasm | - | tesB | -
fatty-acid-CoA ligase (hexanoate transport via vectoral Co-A coupling) | ATP [cytoplasm] + CoA [cytoplasm] + H+ [periplasm] + Hexanoate (n-C6:0) [periplasm] → AMP [cytoplasm] + H+ [cytoplasm] + Hexanoyl-CoA (n-C6:0CoA) [cytoplasm] + Diphosphate [cytoplasm] | several | - | fadD or fadK | -
fatty-acid-CoA thioesterase (hexanoate) | H2O + Hexanoyl-CoA (n-C6:0CoA) → CoA + H+ + Hexanoate (n-C6:0) | cytoplasm | - | tesB | -
fatty-acid-CoA ligase (octanoate transport via vectoral Co-A coupling) | ATP [cytoplasm] + CoA [cytoplasm] + H+ [periplasm] + octanoate (n-C8:0) [periplasm] → AMP [cytoplasm] + H+ [cytoplasm] + Octanoyl-CoA (n-C8:0CoA) [cytoplasm] + Diphosphate [cytoplasm] | several | - | fadD or fadK | -
fatty-acid-CoA thioesterase (octanoate) | H2O + Octanoyl-CoA (n-C8:0CoA) → CoA + H+ + octanoate (n-C8:0) | cytoplasm | - | tesB | -
glucosamine-1-phosphate N-acetyltransferase | Acetyl-CoA + D-Glucosamine 1-phosphate → N-Acetyl-D-glucosamine 1-phosphate + CoA + H+ | cytoplasm | 2.3.1.157, 2.3.1.4 | glmU | -
UDP-N-acetylglucosamine diphosphorylase | N-Acetyl-D-glucosamine 1-phosphate + H+ + UTP → Diphosphate + UDP-N-acetyl-D-glucosamine | cytoplasm | 2.7.7.23 | glmU | -
UDP-N-acetylglucosamine:undecaprenylphosphate N-acetylglucosamine -1-phosphate transferase | UDP-N-acetyl-D-glucosamine + Undecaprenyl phosphate → UMP + Undecaprenyl diphospho N-acetyl-glucosamine | cytoplasm | - | wecA | -
UDP-N-acetyl-D-mannosaminuronic acid transferase | UDP-N-acetyl-D-mannosaminouronate + Undecaprenyl diphospho N-acetyl-glucosamine → H+ + UDP + Undecaprenyl-diphospho-N-acetylglucosamine-N-acetylmannosaminuronate | cytoplasm | 2.4.1.180 | rffM | -
dTDP-N-4-acetamido-4,6-dideoxy-D-galactose transferase | dTDP-4-acetamido-4,6-dideoxy-D-galactose + Undecaprenyl-diphospho-N-acetylglucosamine-N-acetylmannosaminuronate → dTDP + H+ + Undecaprenyl-diphospho N-acetylglucosamine-N-acetylmannosaminuronate-N-acetamido-4,6-dideoxy-D-galactose | cytoplasm | 2.4.1.325 | wecF | -
UDP-N-acetylglucosamine 2-epimerase | UDP-N-acetyl-D-glucosamine ⇌ UDP-N-acetyl-D-mannosamine | cytoplasm | 5.1.3.14 | wecB | -
UDP-N-acetyl-D-mannosamine oxidoreductase | H2O + 2 NAD+ + UDP-N-acetyl-D-mannosamine → 3 H+ + 2 NADH + UDP-N-acetyl-D-mannosaminouronate | cytoplasm | 1.1.1.336 | wecC | -
UDP-N-acetylglucosamine 1-carboxyvinyltransferase | Phosphoenolpyruvate + UDP-N-acetyl-D-glucosamine → Phosphate + UDP-N-acetyl-3-O-(1-carboxyvinyl)-D-glucosamine | cytoplasm | 2.5.1.7 | murA | -
UDP-N-acetylenolpyruvoylglucosamine reductase | H+ + NADPH + UDP-N-acetyl-3-O-(1-carboxyvinyl)-D-glucosamine → NADP+ + UDP-N-acetylmuramate | cytoplasm | 1.3.1.98 | murB | -
UDP-N-acetylmuramoyl-L-alanine synthetase | L-Alanine + ATP + UDP-N-acetylmuramate → ADP + H+ + Phosphate + UDP-N-acetylmuramoyl-L-alanine | cytoplasm | 6.3.2.8 | murC | -
UDP-N-acetylmuramoyl-L-alanyl-D-glutamate synthetase | ATP + D-Glutamate + UDP-N-acetylmuramoyl-L-alanine → ADP + H+ + Phosphate + UDP-N-acetylmuramoyl-L-alanyl-D-glutamate | cytoplasm | 6.3.2.9 | murD | -
UDP-N-acetylmuramoyl-L-alanyl-D-glutamyl-meso-2,6-diaminopimelate synthetase | meso-2,6-Diaminoheptanedioate + ATP + UDP-N-acetylmuramoyl-L-alanyl-D-glutamate → ADP + H+ + Phosphate + UDP-N-acetylmuramoyl-L-alanyl-D-gamma-glutamyl-meso-2,6-diaminopimelate | cytoplasm | 6.3.2.13 | murE | -
glucose-1-phosphate thymidylyltransferase | dTTP + D-Glucose 1-phosphate + H+ → dTDPglucose + Diphosphate | cytoplasm | 2.7.7.24 | rfbA or rffH | -
dTDPglucose 4,6-dehydratase | dTDPglucose → dTDP-4-dehydro-6-deoxy-D-glucose + H2O | cytoplasm | 4.2.1.46 | rffG or rfbB | -
dTDP-4-amino-4,6-dideoxy-D-glucose transaminase | dTDP-4-dehydro-6-deoxy-D-glucose + L-Glutamate → 2-Oxoglutarate + dTDP-4-amino-4,6-dideoxy-D-galactose | cytoplasm | 2.6.1.59 | wecE | -
dTDP-4-amino-4,6-dideoxy-D-glucose acetyltransferase | Acetyl-CoA + dTDP-4-amino-4,6-dideoxy-D-galactose → CoA + dTDP-4-acetamido-4,6-dideoxy-D-galactose + H+ | cytoplasm | 2.3.1.210 | rffC | -
dTDP-4-dehydrorhamnose 3,5-epimerase | dTDP-4-dehydro-6-deoxy-D-glucose → dTDP-4-dehydro-6-deoxy-L-mannose | cytoplasm | 5.1.3.13 | rfbC | -
dTDP-4-dehydrorhamnose reductase | dTDP-4-dehydro-6-deoxy-L-mannose + H+ + NADPH → dTDP-L-rhamnose + NADP+ | cytoplasm | 1.1.1.133 | rfbD | -
UTP-glucose-1-phosphate uridylyltransferase (irreversible) | D-Glucose 1-phosphate + H+ + UTP → Diphosphate + UDPglucose | cytoplasm | 2.7.7.64, 2.7.7.9 | galU | -
UDPglucose 6-dehydrogenase | H2O + 2 NAD+ + UDPglucose → 3 H+ + 2 NADH + UDP-D-glucuronate | cytoplasm | 1.1.1.22 | ugd | -
glutamine-fructose-6-phosphate transaminase | D-Fructose 6-phosphate + L-Glutamine → D-Glucosamine 6-phosphate + L-Glutamate | cytoplasm | 2.6.1.16 | glmS | -
phosphoglucosamine mutase | D-Glucosamine 1-phosphate ⇌ D-Glucosamine 6-phosphate | cytoplasm | 5.4.2.10 | glmM | -
glutamate racemase | D-Glutamate ⇌ L-Glutamate | cytoplasm | 5.1.1.3 | murI | -
myo-inositol 1-phosphatase | H2O + 1D-myo-Inositol 1-phosphate → myo-Inositol + Phosphate | cytoplasm | 3.1.3.25 | suhB | -
undecaprenyl-diphosphatase | H2O + Undecaprenyl diphosphate → H+ + Phosphate + Undecaprenyl phosphate | cytoplasm | - | ybjG or pgpB or bacA | -
undecaprenyl-diphosphatase (periplasm) | H2O + Undecaprenyl diphosphate → H+ + Phosphate + Undecaprenyl phosphate | periplasm | - | pgpB or bacA or ybjG | -
UDPgalactopyranose mutase | UDPgalactose → UDP-D-galacto-1,4-furanose | cytoplasm | 5.4.99.9 | glf | -
GDP-4-dehydro-6-deoxy-D-mannose epimerase | GDP-4-dehydro-6-deoxy-D-mannose → GDP-4-oxo-L-fucose | cytoplasm | 5 | fcl | -
GDP-4-oxo-L-fucose reductase | GDP-4-oxo-L-fucose + H+ + NADPH → GDP-L-fucose + NADP+ | cytoplasm | 1.1.1.271 | fcl | -
GDP-mannose mannosyl hydrolase | GDP-D-mannose + H2O → GDP + H+ + D-Mannose | cytoplasm | - | gmm | -
GDP-mannose phyrophosphatase | GDP-D-mannose + H2O → GMP + 2 H+ + D-Mannose 1-phosphate | cytoplasm | 3.6.1.-, 3.6.1.21 | nudK | -
mannose-1-phosphate guanylyltransferase (GDP) | GDP + H+ + D-Mannose 1-phosphate → GDP-D-mannose + Phosphate | cytoplasm | 2.7.7.22 | cpsB | -
GDP-D-mannose dehydratase | GDP-D-mannose → GDP-4-dehydro-6-deoxy-D-mannose + H2O | cytoplasm | 4.2.1.47 | gmd | -